Starch and sucrose metabolism in Blautia gnavus ERR1022310
Subsystem of AGORA2 Blautia gnavus ERR1022310, a genome-scale metabolic model of Blautia gnavus ERR1022310, version 2.01. It holds 19 reactions and 18 genes.

reaction | equation | compartment | EC | gene rule | PMID
BGLA: 1,4-beta-D-Glucan glucohydrolase | cellobiose + H2O -> 2 D-glucose | cytosol | 3.2.1.21 | ERR1022310.contigs.RAST.CDS.2626 or ERR1022310.contigs.RAST.CDS.1525 or ERR1022310.contigs.RAST.CDS.1405 or ERR1022310.contigs.RAST.CDS.2373 or ERR1022310.contigs.RAST.CDS.1157 or ERR1022310.contigs.RAST.CDS.2221 or ERR1022310.contigs.RAST.CDS.2370 | -
MADGBG: beta-glucosidase (methyl-alpha-D-glucoside) | H2O + alpha-Methyl-D-glucoside <-> D-glucose + methanol | cytosol | 3.2.1.21 | ERR1022310.contigs.RAST.CDS.2370 or ERR1022310.contigs.RAST.CDS.2373 or ERR1022310.contigs.RAST.CDS.2221 or ERR1022310.contigs.RAST.CDS.1157 or ERR1022310.contigs.RAST.CDS.1525 or ERR1022310.contigs.RAST.CDS.2626 or ERR1022310.contigs.RAST.CDS.1405 | -
MBDGBG: beta-glucosidase | H2O + beta-Methylglucoside <-> D-glucose + methanol | cytosol | 3.2.1.21 | ERR1022310.contigs.RAST.CDS.2373 or ERR1022310.contigs.RAST.CDS.1157 or ERR1022310.contigs.RAST.CDS.2221 or ERR1022310.contigs.RAST.CDS.2626 or ERR1022310.contigs.RAST.CDS.1405 or ERR1022310.contigs.RAST.CDS.1525 or ERR1022310.contigs.RAST.CDS.2370 | -
DEXTRINASE: Maltodextrin glucosidase (dextrin) | Dextrin + 5 H2O -> 6 D-glucose | cytosol | 3.2.1.20 | ERR1022310.contigs.RAST.CDS.751 | -
FFSD: beta-fructofuranosidase | H2O + Sucrose 6-phosphate -> D-Fructose + D-Glucose 6-phosphate | cytosol | 3.2.1.26 | ERR1022310.contigs.RAST.CDS.2035 or ERR1022310.contigs.RAST.CDS.877 or ERR1022310.contigs.RAST.CDS.1247 | -
GLCS1: glycogen synthase (ADPGlc) | ADP alpha-D-glucoside(2-) -> ADP + Glycogen + H+ | cytosol | 2.4.1.21 | ERR1022310.contigs.RAST.CDS.549 | -
GLCP: glycogen phosphorylase | Glycogen + phosphate -> D-Glucose 1-phosphate | cytosol | - | ERR1022310.contigs.RAST.CDS.748 or ERR1022310.contigs.RAST.CDS.753 | -
ISOMALT: Isomaltose 6-alpha-D-glucanohydrolase | H2O + Isomaltose, Brachiose -> 2 D-glucose | cytosol | 3.2.1.10 | ERR1022310.contigs.RAST.CDS.751 | -
MALT6PH: maltose-6-phosphate hydrolase | H2O + Maltose 6-phosphate -> D-Glucose 6-phosphate + D-glucose | cytosol | 3.2.1.122 | - | -
AMALT1: Amylomaltase (maltotriose) | Maltose + maltotriose -> D-glucose + Maltotetraose | cytosol | 2.4.1.25 | ERR1022310.contigs.RAST.CDS.749 | -
AMALT2: Amylomaltase (maltotetraose) | Maltose + Maltotetraose -> D-glucose + maltopentaose | cytosol | 2.4.1.25 | ERR1022310.contigs.RAST.CDS.749 | -
AMALT3: Amylomaltase (maltopentaose) | Maltose + maltopentaose -> D-glucose + Maltohexaose | cytosol | 2.4.1.25 | ERR1022310.contigs.RAST.CDS.749 | -
AMALT4: Amylomaltase (maltohexaose) | Maltose + Maltohexaose -> D-glucose + maltoheptaose | cytosol | 2.4.1.25 | ERR1022310.contigs.RAST.CDS.749 | -
MLTG5: Maltodextrin glucosidase (maltoheptaose) | H2O + maltoheptaose -> D-glucose + Maltohexaose | cytosol | 3.2.1.1 | ERR1022310.contigs.RAST.CDS.751 | -
MLTG4: Maltodextrin glucosidase (maltohexaose) | H2O + Maltohexaose -> D-glucose + maltopentaose | cytosol | 3.2.1.1 | ERR1022310.contigs.RAST.CDS.751 | -
MLTG3: Maltodextrin glucosidase (maltopentaose) | H2O + maltopentaose -> D-glucose + Maltotetraose | cytosol | 3.2.1.1 | ERR1022310.contigs.RAST.CDS.751 | -
MLTG2: Maltodextrin glucosidase (maltotetraose) | H2O + Maltotetraose -> D-glucose + maltotriose | cytosol | 3.2.1.1 | ERR1022310.contigs.RAST.CDS.751 | -
MLTG1: Maltodextrin Glucosidase (Maltotriose) | H2O + maltotriose -> D-glucose + Maltose | cytosol | 3.2.1.20 | ERR1022310.contigs.RAST.CDS.751 | -
MALT: Alpha-Glucosidase | H2O + Maltose -> 2 D-glucose | cytosol | 3.2.1.20 | ERR1022310.contigs.RAST.CDS.751 or (ERR1022310.contigs.RAST.CDS.462 or ERR1022310.contigs.RAST.CDS.466) or ERR1022310.contigs.RAST.CDS.372 | -

Genes: ERR1022310.contigs.RAST.CDS.749, ERR1022310.contigs.RAST.CDS.2626, ERR1022310.contigs.RAST.CDS.1525, ERR1022310.contigs.RAST.CDS.1405, ERR1022310.contigs.RAST.CDS.2373, ERR1022310.contigs.RAST.CDS.1157, ERR1022310.contigs.RAST.CDS.2221, ERR1022310.contigs.RAST.CDS.2370, ERR1022310.contigs.RAST.CDS.751, ERR1022310.contigs.RAST.CDS.2035, ERR1022310.contigs.RAST.CDS.877, ERR1022310.contigs.RAST.CDS.1247, ERR1022310.contigs.RAST.CDS.748, ERR1022310.contigs.RAST.CDS.753, ERR1022310.contigs.RAST.CDS.549, ERR1022310.contigs.RAST.CDS.462, ERR1022310.contigs.RAST.CDS.466, ERR1022310.contigs.RAST.CDS.372